SRR9220650.asm1 (Gibbons-Lab/2021_microbiome_course_data): Inositol phosphate metabolism
Organism: an organism or community that the file does not name
3 reactions and 3 genes.
The model file names no subsystems; reactions are grouped by the subsystem or pathway that their identifiers have in BiGG, VMH, KEGG or MetaCyc, so a group may be only a fragment of its pathway.

1. Myo Inositol 1 phosphate synthase, EC 5.5.1.4
   D-Glucose 6-phosphate => 1D-myo-Inositol 1-phosphate  (cytosol)
   Genes: k141_79_131

2. 1D-myo-inositol-3-phosphate lyase (isomerizing), EC 5.5.1.4
   D-Glucose 6-phosphate <=> 1D-myo-Inositol 3-phosphate  (cytosol)

3. 1D-myo-Inositol 3-phosphate phosphohydrolase, EC 3.1.3.25
   H2O + 1D-myo-Inositol 3-phosphate => Myo-Inositol + Phosphate  (cytosol)
   Genes: k141_137_33 or k141_79_267

Genes: k141_79_131, k141_137_33, k141_79_267